Pathway: Metabolic pathways - Rhizobium etli bv. mimosae Mim1 (part 2 of 10)
KEGG pathway rel01100
Organism: Rhizobium etli bv. mimosae Mim1 (Prokaryotes > Bacteria > Alphaproteobacteria > Rhizobium)
Derived from the reference map by orthology, which does not show that the pathway is active here.

## Cobalamin biosynthesis, aerobic, uroporphyrinogen III => precorrin 2 => cobyrinate a,c-diamide (module M00925, complete in this genome)
10. Hydrogenobyrinate <=> Hydrogenobyrinate a,c diamide. Hydrogenobyrinate + 2 L-Glutamine + 2 ATP + 2 H2O <=> Hydrogenobyrinate a,c diamide + 2 Orthophosphate + 2 L-Glutamate + 2 ADP (R05224, EC 6.3.5.9). Catalysed by cobyrinic acid a,c-diamide synthase: cobB (REMIM1_CH02506).
11. Hydrogenobyrinate a,c diamide <=> Cob(II)yrinate a,c diamide. Hydrogenobyrinate a,c diamide + Cobalt ion + ATP + H2O <=> Cob(II)yrinate a,c diamide + Orthophosphate + ADP + H+ (R05227, EC 6.6.1.2). Catalysed by cobaltochelatase CobN: cobN (REMIM1_CH02513); cobaltochelatase CobS: cobS-1 (REMIM1_CH03907); cobaltochelatase CobT: cobT-1 (REMIM1_CH03906).

## Histidine biosynthesis, PRPP => histidine (module M00026, complete in this genome)
1. 5-Phospho-alpha-D-ribose 1-diphosphate <=> 1-(5-Phospho-D-ribosyl)-ATP. 1-(5-Phospho-D-ribosyl)-ATP + Diphosphate <=> ATP + 5-Phospho-alpha-D-ribose 1-diphosphate (R01071, EC 2.4.2.17). Catalysed by ATP phosphoribosyltransferase: hisG (REMIM1_CH00834); ATP phosphoribosyltransferase regulatory subunit: hisZ (REMIM1_CH00833).
2. 1-(5-Phospho-D-ribosyl)-ATP <=> Phosphoribosyl-AMP. 1-(5-Phospho-D-ribosyl)-ATP + H2O <=> Phosphoribosyl-AMP + Diphosphate (R04035, EC 3.6.1.31). Catalysed by phosphoribosyl-ATP pyrophosphohydrolase: hisE (REMIM1_CH00041).
3. Phosphoribosyl-AMP <=> 5-(5-Phospho-D-ribosylaminoformimino)-1-(5-phosphoribosyl)-imidazole-4-carboxamide. Phosphoribosyl-AMP + H2O <=> 5-(5-Phospho-D-ribosylaminoformimino)-1-(5-phosphoribosyl)-imidazole-4-carboxamide (R04037, EC 3.5.4.19). Catalysed by phosphoribosyl-AMP cyclohydrolase: hisI (REMIM1_CH02211).
4. 5-(5-Phospho-D-ribosylaminoformimino)-1-(5-phosphoribosyl)-imidazole-4-carboxamide <=> N-(5'-Phospho-D-1'-ribulosylformimino)-5-amino-1-(5''-phospho-D-ribosyl)-4-imidazolecarboxamide (R04640, EC 5.3.1.16). Catalysed by phosphoribosylformimino-5-aminoimidazole carboxamide ribotide isomerase: hisA (REMIM1_CH00043).
5. N-(5'-Phospho-D-1'-ribulosylformimino)-5-amino-1-(5''-phospho-D-ribosyl)-4-imidazolecarboxamide <=> D-erythro-1-(Imidazol-4-yl)glycerol 3-phosphate. N-(5'-Phospho-D-1'-ribulosylformimino)-5-amino-1-(5''-phospho-D-ribosyl)-4-imidazolecarboxamide + L-Glutamine <=> D-erythro-1-(Imidazol-4-yl)glycerol 3-phosphate + 1-(5'-Phosphoribosyl)-5-amino-4-imidazolecarboxamide + L-Glutamate (R04558, EC 4.3.2.10). Catalysed by imidazole glycerol-phosphate synthase subunit HisF: hisF (REMIM1_CH00042); imidazole glycerol-phosphate synthase subunit HisH: hisH (REMIM1_CH00046).
6. D-erythro-1-(Imidazol-4-yl)glycerol 3-phosphate <=> 3-(Imidazol-4-yl)-2-oxopropyl phosphate. D-erythro-1-(Imidazol-4-yl)glycerol 3-phosphate <=> 3-(Imidazol-4-yl)-2-oxopropyl phosphate + H2O (R03457, EC 4.2.1.19). Catalysed by imidazoleglycerol-phosphate dehydratase: hisB (REMIM1_CH00048).
7. 3-(Imidazol-4-yl)-2-oxopropyl phosphate <=> L-Histidinol phosphate. L-Histidinol phosphate + 2-Oxoglutarate <=> 3-(Imidazol-4-yl)-2-oxopropyl phosphate + L-Glutamate (R03243, EC 2.6.1.9). Catalysed by histidinol-phosphate aminotransferase: REMIM1_CH01339, hisC-1 (REMIM1_CH03895), hisC-2 (REMIM1_CH04107), hisC-3 (REMIM1_PE00340).
8. L-Histidinol phosphate <=> L-Histidinol. L-Histidinol phosphate + H2O <=> L-Histidinol + Orthophosphate (R03013, EC 3.1.3.15). Catalysed by histidinol-phosphatase: REMIM1_CH03644.
9. L-Histidinol <=> L-Histidinal. L-Histidinol + NAD+ <=> L-Histidinal + NADH + H+ (R03012, EC 1.1.1.23). Catalysed by histidinol dehydrogenase: hisD (REMIM1_CH00592).
10. L-Histidinal <=> L-Histidine. L-Histidinal + H2O + NAD+ <=> L-Histidine + NADH + H+ (R01163, EC 1.1.1.23). Catalysed by histidinol dehydrogenase: hisD.

## Lysine biosynthesis, succinyl-DAP pathway, aspartate => lysine (module M00016, complete in this genome)
1. L-Aspartate <=> 4-Phospho-L-aspartate. ATP + L-Aspartate <=> ADP + 4-Phospho-L-aspartate (R00480, EC 2.7.2.4). Catalysed by aspartate kinase: lysC (REMIM1_CH03840), REMIM1_PE00375.
2. 4-Phospho-L-aspartate <=> L-Aspartate 4-semialdehyde. L-Aspartate 4-semialdehyde + Orthophosphate + NADP+ <=> 4-Phospho-L-aspartate + NADPH + H+ (R02291, EC 1.2.1.11). Catalysed by aspartate-semialdehyde dehydrogenase: asd (REMIM1_CH04217).
3. L-Aspartate 4-semialdehyde <=> (2S,4S)-4-Hydroxy-2,3,4,5-tetrahydrodipicolinate. L-Aspartate 4-semialdehyde + Pyruvate <=> (2S,4S)-4-Hydroxy-2,3,4,5-tetrahydrodipicolinate + H2O (R10147, EC 4.3.3.7). Catalysed by 4-hydroxy-tetrahydrodipicolinate synthase: REMIM1_CH00616, dapA-1 (REMIM1_CH01390), dapA-2 (REMIM1_CH02835), REMIM1_CH03202, REMIM1_CH03968, REMIM1_PA00035, REMIM1_PE00216, REMIM1_PE00218, REMIM1_PE00238, REMIM1_PF00105, REMIM1_PF00510, REMIM1_PF00687.
4. (2S,4S)-4-Hydroxy-2,3,4,5-tetrahydrodipicolinate <=> 2,3,4,5-Tetrahydrodipicolinate. 2,3,4,5-Tetrahydrodipicolinate + NAD+ + H2O <=> (2S,4S)-4-Hydroxy-2,3,4,5-tetrahydrodipicolinate + NADH + H+ (R04198, EC 1.17.1.8). Catalysed by 4-hydroxy-tetrahydrodipicolinate reductase: dapB-1 (REMIM1_CH00178), dapB-2 (REMIM1_CH02626). Alternatively: 2,3,4,5-Tetrahydrodipicolinate + NADP+ + H2O <=> (2S,4S)-4-Hydroxy-2,3,4,5-tetrahydrodipicolinate + NADPH + H+ (R04199, EC 1.17.1.8). Catalysed by 4-hydroxy-tetrahydrodipicolinate reductase: dapB-1, dapB-2.
5. 2,3,4,5-Tetrahydrodipicolinate <=> N-Succinyl-2-L-amino-6-oxoheptanedioate. Succinyl-CoA + 2,3,4,5-Tetrahydrodipicolinate + H2O <=> CoA + N-Succinyl-2-L-amino-6-oxoheptanedioate (R04365, EC 2.3.1.117). Catalysed by 2,3,4,5-tetrahydropyridine-2,6-dicarboxylate N-succinyltransferase: dapD (REMIM1_CH00426).
6. N-Succinyl-2-L-amino-6-oxoheptanedioate <=> N-Succinyl-LL-2,6-diaminoheptanedioate. N-Succinyl-LL-2,6-diaminoheptanedioate + 2-Oxoglutarate <=> N-Succinyl-2-L-amino-6-oxoheptanedioate + L-Glutamate (R04475, EC 2.6.1.17). Catalysed by acetylornithine/N-succinyldiaminopimelate aminotransferase: argD (REMIM1_CH00527).
7. N-Succinyl-LL-2,6-diaminoheptanedioate <=> LL-2,6-Diaminoheptanedioate. N-Succinyl-LL-2,6-diaminoheptanedioate + H2O <=> Succinate + LL-2,6-Diaminoheptanedioate (R02734, EC 3.5.1.18). Catalysed by succinyl-diaminopimelate desuccinylase: dapE (REMIM1_CH00425).
8. LL-2,6-Diaminoheptanedioate <=> meso-2,6-Diaminoheptanedioate (R02735, EC 5.1.1.7). Catalysed by diaminopimelate epimerase: dapF (REMIM1_CH04048).
9. meso-2,6-Diaminoheptanedioate <=> L-Lysine. meso-2,6-Diaminoheptanedioate <=> L-Lysine + CO2 (R00451, EC 4.1.1.20). Catalysed by diaminopimelate decarboxylase: lysA (REMIM1_CH03882).

## Deoxyribonucleotide biosynthesis, ADP/GDP/CDP/UDP => dATP/dGTP/dCTP/dUTP (module M00053, complete in this genome)
1. ADP <=> dADP. dADP + Thioredoxin disulfide + H2O <=> Thioredoxin + ADP (R02017, EC 1.17.4.1). Catalysed by ribonucleoside-diphosphate reductase alpha chain: nrdJ (REMIM1_CH01794), nrdE (REMIM1_CH03794); ribonucleoside-diphosphate reductase beta chain: nrdF (REMIM1_CH03793).
2. dADP <=> dATP. ATP + dADP <=> ADP + dATP (R01137, EC 2.7.4.6). Catalysed by nucleoside-diphosphate kinase: ndk (REMIM1_CH01485).
3. New starting compound: GDP <=> dGDP. dGDP + Thioredoxin disulfide + H2O <=> GDP + Thioredoxin (R02019, EC 1.17.4.1). Catalysed by ribonucleoside-diphosphate reductase alpha chain: nrdJ, nrdE; ribonucleoside-diphosphate reductase beta chain: nrdF.
4. dGDP <=> dGTP. ATP + dGDP <=> ADP + dGTP (R01857, EC 2.7.4.6). Catalysed by nucleoside-diphosphate kinase: ndk.
5. New starting compound: CDP <=> dCDP. dCDP + Thioredoxin disulfide + H2O <=> Thioredoxin + CDP (R02024, EC 1.17.4.1). Catalysed by ribonucleoside-diphosphate reductase alpha chain: nrdJ, nrdE; ribonucleoside-diphosphate reductase beta chain: nrdF.
6. dCDP <=> dCTP. ATP + dCDP <=> ADP + dCTP (R02326, EC 2.7.4.6). Catalysed by nucleoside-diphosphate kinase: ndk.
7. New starting compound: UDP <=> dUDP. dUDP + Thioredoxin disulfide + H2O <=> Thioredoxin + UDP (R02018, EC 1.17.4.1). Catalysed by ribonucleoside-diphosphate reductase alpha chain: nrdJ, nrdE; ribonucleoside-diphosphate reductase beta chain: nrdF.
8. dUDP <=> dUTP. ATP + dUDP <=> ADP + dUTP (R02331, EC 2.7.4.6). Catalysed by nucleoside-diphosphate kinase: ndk.

## PreQ1 biosynthesis, GTP => 7-Aminomethyl-7-deazaguanine (module M00988, complete in this genome)
1. GTP <=> Formamidopyrimidine nucleoside triphosphate. Reaction R00428 (folE), as in step 1 of module M00126.
2. Formamidopyrimidine nucleoside triphosphate <=> 2,5-Diaminopyrimidine nucleoside triphosphate. Reaction R05046 (folE), as in step 2 of module M00126.
3. 2,5-Diaminopyrimidine nucleoside triphosphate <=> 2,5-Diamino-6-(5'-triphosphoryl-3',4'-trihydroxy-2'-oxopentyl)-amino-4-oxopyrimidine. Reaction R05048 (folE), as in step 3 of module M00126.
4. 2,5-Diamino-6-(5'-triphosphoryl-3',4'-trihydroxy-2'-oxopentyl)-amino-4-oxopyrimidine <=> 7,8-Dihydroneopterin 3'-triphosphate. Reaction R04639 (folE), as in step 4 of module M00126.
5. 7,8-Dihydroneopterin 3'-triphosphate <=> 6-Carboxy-5,6,7,8-tetrahydropterin. 7,8-Dihydroneopterin 3'-triphosphate + H2O <=> 6-Carboxy-5,6,7,8-tetrahydropterin + Acetaldehyde + Triphosphate (R09959, EC 4.1.2.50). Catalysed by 6-pyruvoyltetrahydropterin/6-carboxytetrahydropterin synthase: queD (REMIM1_CH03790).
6. 6-Carboxy-5,6,7,8-tetrahydropterin <=> 7-Carboxy-7-carbaguanine. 6-Carboxy-5,6,7,8-tetrahydropterin <=> 7-Carboxy-7-carbaguanine + Ammonia (R10002, EC 4.3.99.3). Catalysed by 7-carboxy-7-deazaguanine synthase: queE (REMIM1_CH03791).
7. 7-Carboxy-7-carbaguanine <=> 7-Cyano-7-carbaguanine. 2 ATP + Ammonia + 7-Carboxy-7-carbaguanine <=> 2 AMP + 2 Diphosphate + 7-Cyano-7-carbaguanine (R09978, EC 6.3.4.20). Catalysed by 7-cyano-7-deazaguanine synthase: queC (REMIM1_CH03789).
8. 7-Cyano-7-carbaguanine <=> 7-Aminomethyl-7-carbaguanine. 7-Aminomethyl-7-carbaguanine + 2 NADP+ <=> 7-Cyano-7-carbaguanine + 2 NADPH + 2 H+ (R07605, EC 1.7.1.13). Catalysed by 7-cyano-7-deazaguanine reductase: queF (REMIM1_CH03116).

## Shikimate pathway, phosphoenolpyruvate + erythrose-4P => chorismate (module M00022, complete in this genome)
1. Phosphoenolpyruvate + D-Erythrose 4-phosphate <=> 2-Dehydro-3-deoxy-D-arabino-heptonate 7-phosphate. Phosphoenolpyruvate + D-Erythrose 4-phosphate + H2O <=> 2-Dehydro-3-deoxy-D-arabino-heptonate 7-phosphate + Orthophosphate (R01826, EC 2.5.1.54). Catalysed by 3-deoxy-7-phosphoheptulonate synthase: aroG (REMIM1_CH02383), REMIM1_CH02389.
2. 2-Dehydro-3-deoxy-D-arabino-heptonate 7-phosphate <=> 3-Dehydroquinate. 2-Dehydro-3-deoxy-D-arabino-heptonate 7-phosphate <=> 3-Dehydroquinate + Orthophosphate (R03083, EC 4.2.3.4). Catalysed by 3-dehydroquinate synthase: aroB (REMIM1_CH03911).
3. 3-Dehydroquinate <=> 3-Dehydroshikimate. 3-Dehydroquinate <=> 3-Dehydroshikimate + H2O (R03084, EC 4.2.1.10). Catalysed by 3-dehydroquinate dehydratase II: aroQ-1 (REMIM1_CH01924), aroQ-2 (REMIM1_CH02299).
4. 3-Dehydroshikimate <=> Shikimate. Shikimate + NADP+ <=> 3-Dehydroshikimate + NADPH + H+ (R02413, EC 1.1.1.25). Catalysed by shikimate dehydrogenase: aroE-1 (REMIM1_CH00003).
5. Shikimate <=> Shikimate 3-phosphate. ATP + Shikimate <=> ADP + Shikimate 3-phosphate (R02412, EC 2.7.1.71). Catalysed by shikimate kinase: aroK (REMIM1_CH03912).
6. Shikimate 3-phosphate <=> 5-O-(1-Carboxyvinyl)-3-phosphoshikimate. Phosphoenolpyruvate + Shikimate 3-phosphate <=> Orthophosphate + 5-O-(1-Carboxyvinyl)-3-phosphoshikimate (R03460, EC 2.5.1.19). Catalysed by 3-phosphoshikimate 1-carboxyvinyltransferase: aroA (REMIM1_CH00898).
7. 5-O-(1-Carboxyvinyl)-3-phosphoshikimate <=> Chorismate. 5-O-(1-Carboxyvinyl)-3-phosphoshikimate <=> Chorismate + Orthophosphate (R01714, EC 4.2.3.5). Catalysed by chorismate synthase: aroC (REMIM1_CH00951).

## UDP-MurNAc biosynthesis, Fru-6P => UDP-MurNAc (module M00995, complete in this genome)
1. D-Fructose 6-phosphate <=> D-Glucosamine 6-phosphate. L-Glutamine + D-Fructose 6-phosphate <=> L-Glutamate + D-Glucosamine 6-phosphate (R00768, EC 2.6.1.16). Catalysed by glutamine---fructose-6-phosphate transaminase (isomerizing): glmS-1 (REMIM1_CH00793), glmS-2 (REMIM1_CH02099), REMIM1_CH04134.
2. D-Glucosamine 6-phosphate <=> alpha-D-Glucosamine 1-phosphate. alpha-D-Glucosamine 1-phosphate <=> D-Glucosamine 6-phosphate (R02060, EC 5.4.2.10). Catalysed by phosphoglucosamine mutase: glmM (REMIM1_CH03523).
3. alpha-D-Glucosamine 1-phosphate <=> N-Acetyl-alpha-D-glucosamine 1-phosphate. Acetyl-CoA + alpha-D-Glucosamine 1-phosphate <=> CoA + N-Acetyl-alpha-D-glucosamine 1-phosphate (R05332, EC 2.3.1.157). Catalysed by bifunctional UDP-N-acetylglucosamine pyrophosphorylase / glucosamine-1-phosphate N-acetyltransferase: glmU (REMIM1_CH02098).
4. N-Acetyl-alpha-D-glucosamine 1-phosphate <=> UDP-N-acetyl-alpha-D-glucosamine. UTP + N-Acetyl-alpha-D-glucosamine 1-phosphate <=> Diphosphate + UDP-N-acetyl-alpha-D-glucosamine (R00416, EC 2.7.7.23). Catalysed by bifunctional UDP-N-acetylglucosamine pyrophosphorylase / glucosamine-1-phosphate N-acetyltransferase: glmU.
5. UDP-N-acetyl-alpha-D-glucosamine <=> UDP-N-acetyl-3-(1-carboxyvinyl)-D-glucosamine. Phosphoenolpyruvate + UDP-N-acetyl-alpha-D-glucosamine <=> UDP-N-acetyl-3-(1-carboxyvinyl)-D-glucosamine + Orthophosphate (R00660, EC 2.5.1.7). Catalysed by UDP-N-acetylglucosamine 1-carboxyvinyltransferase: murA (REMIM1_CH00590).
6. UDP-N-acetyl-3-(1-carboxyvinyl)-D-glucosamine <=> UDP-N-acetylmuramate. UDP-N-acetylmuramate + NAD+ <=> UDP-N-acetyl-3-(1-carboxyvinyl)-D-glucosamine + NADH + H+ (R03191, EC 1.3.1.98). Catalysed by UDP-N-acetylmuramate dehydrogenase: murB (REMIM1_CH02893). Alternatively: UDP-N-acetylmuramate + NADP+ <=> UDP-N-acetyl-3-(1-carboxyvinyl)-D-glucosamine + NADPH + H+ (R03192, EC 1.3.1.98). Catalysed by UDP-N-acetylmuramate dehydrogenase: murB.

## Tryptophan biosynthesis, chorismate => tryptophan (module M00023, complete in this genome)
1. Chorismate <=> Anthranilate. Chorismate + Ammonia <=> Anthranilate + Pyruvate + H2O (R00985, EC 4.1.3.27). Catalysed by anthranilate synthase: trpE(G) (REMIM1_CH03120). Alternatively: Chorismate + L-Glutamine <=> Anthranilate + Pyruvate + L-Glutamate (R00986, EC 4.1.3.27). Catalysed by anthranilate synthase: trpE(G).
2. Anthranilate <=> N-(5-Phospho-D-ribosyl)anthranilate. N-(5-Phospho-D-ribosyl)anthranilate + Diphosphate <=> Anthranilate + 5-Phospho-alpha-D-ribose 1-diphosphate (R01073, EC 2.4.2.18). Catalysed by anthranilate phosphoribosyltransferase: trpD (REMIM1_CH02184).
3. N-(5-Phospho-D-ribosyl)anthranilate <=> 1-(2-Carboxyphenylamino)-1-deoxy-D-ribulose 5-phosphate (R03509, EC 5.3.1.24). Catalysed by phosphoribosylanthranilate isomerase: trpF (REMIM1_CH00020).
4. 1-(2-Carboxyphenylamino)-1-deoxy-D-ribulose 5-phosphate <=> Indoleglycerol phosphate. 1-(2-Carboxyphenylamino)-1-deoxy-D-ribulose 5-phosphate <=> Indoleglycerol phosphate + CO2 + H2O (R03508, EC 4.1.1.48). Catalysed by indole-3-glycerol phosphate synthase: trpC (REMIM1_CH02185).
5. Indoleglycerol phosphate <=> L-Tryptophan. L-Serine + Indoleglycerol phosphate <=> L-Tryptophan + D-Glyceraldehyde 3-phosphate + H2O (R02722, EC 4.2.1.20). Catalysed by tryptophan synthase alpha chain: trpA (REMIM1_CH00022); tryptophan synthase beta chain: trpB (REMIM1_CH00021).

## Ornithine biosynthesis, glutamate => ornithine (module M00028, complete in this genome)
1. L-Glutamate <=> N-Acetyl-L-glutamate. Acetyl-CoA + L-Glutamate <=> CoA + N-Acetyl-L-glutamate (R00259, EC 2.3.1.1). Catalysed by glutamate N-acetyltransferase / amino-acid N-acetyltransferase: argJ (REMIM1_CH03851).
2. N-Acetyl-L-glutamate <=> N-Acetyl-L-glutamate 5-phosphate. ATP + N-Acetyl-L-glutamate <=> ADP + N-Acetyl-L-glutamate 5-phosphate (R02649, EC 2.7.2.8). Catalysed by acetylglutamate kinase: argB (REMIM1_CH00437).
3. N-Acetyl-L-glutamate 5-phosphate <=> N-Acetyl-L-glutamate 5-semialdehyde. N-Acetyl-L-glutamate 5-semialdehyde + Orthophosphate + NADP+ <=> N-Acetyl-L-glutamate 5-phosphate + NADPH + H+ (R03443, EC 1.2.1.38). Catalysed by N-acetyl-gamma-glutamyl-phosphate reductase: argC (REMIM1_CH01581).
4. N-Acetyl-L-glutamate 5-semialdehyde <=> N-Acetylornithine. N-Acetylornithine + 2-Oxoglutarate <=> N-Acetyl-L-glutamate 5-semialdehyde + L-Glutamate (R02283, EC 2.6.1.11). Catalysed by acetylornithine/N-succinyldiaminopimelate aminotransferase: argD.
5. N-Acetylornithine <=> L-Ornithine. N-Acetylornithine + H2O <=> Acetate + L-Ornithine (R00669, EC 3.5.1.16). Catalysed by acetylornithine deacetylase: argE-1 (REMIM1_PE00487), argE-2 (REMIM1_PF00579). Alternatively: N-Acetylornithine + L-Glutamate <=> L-Ornithine + N-Acetyl-L-glutamate (R02282, EC 2.3.1.35). Catalysed by glutamate N-acetyltransferase / amino-acid N-acetyltransferase: argJ.

## Pyrimidine degradation, uracil => beta-alanine, thymine => 3-aminoisobutanoate (module M00046, complete in this genome)
1. Uracil <=> 5,6-Dihydrouracil. 5,6-Dihydrouracil + NAD+ <=> Uracil + NADH + H+ (R00977, EC 1.3.1.1). Catalysed by dihydropyrimidine dehydrogenase (NAD+) subunit PreT: preT (REMIM1_CH03338); dihydropyrimidine dehydrogenase (NAD+) subunit PreA: preA (REMIM1_CH03339).
2. 5,6-Dihydrouracil <=> 3-Ureidopropionate. 5,6-Dihydrouracil + H2O <=> 3-Ureidopropionate (R02269, EC 3.5.2.2). Catalysed by dihydropyrimidinase: dht (REMIM1_CH03352).
3. 3-Ureidopropionate <=> beta-Alanine. 3-Ureidopropionate + H2O <=> beta-Alanine + CO2 + Ammonia (R00905, EC 3.5.1.6). Catalysed by beta-ureidopropionase / N-carbamoyl-L-amino-acid hydrolase: REMIM1_CH00356, amaB-1 (REMIM1_CH03351), amaB-2 (REMIM1_PC00057), amaB-3 (REMIM1_PE00417).
4. New starting compound: Thymine <=> (R)-5,6-Dihydrothymine. (R)-5,6-Dihydrothymine + NAD+ <=> Thymine + NADH + H+ (R11026, EC 1.3.1.1). Catalysed by dihydropyrimidine dehydrogenase (NAD+) subunit PreT: preT; dihydropyrimidine dehydrogenase (NAD+) subunit PreA: preA.
5. (R)-5,6-Dihydrothymine <=> (R)-3-Ureidoisobutyrate. (R)-5,6-Dihydrothymine + H2O <=> (R)-3-Ureidoisobutyrate (R03055, EC 3.5.2.2). Catalysed by dihydropyrimidinase: dht.
6. (R)-3-Ureidoisobutyrate <=> (R)-3-Amino-2-methylpropanoate. (R)-3-Ureidoisobutyrate + H2O <=> (R)-3-Amino-2-methylpropanoate + CO2 + Ammonia (R04666, EC 3.5.1.6). Catalysed by beta-ureidopropionase / N-carbamoyl-L-amino-acid hydrolase: REMIM1_CH00356, amaB-1, amaB-2, amaB-3.

## Glyoxylate cycle (module M00012, complete in this genome)
1. Acetyl-CoA + Oxaloacetate <=> Citrate. Reaction R00351 (gltA-1, REMIM1_CH02192, citA, gltA-2), as in step 1 of module M00009.
2. Citrate <=> cis-Aconitate. Reaction R01325 (acnA), as in step 2 of module M00009.
3. cis-Aconitate <=> Isocitrate. Reaction R01900 (acnA), as in step 2 of module M00009.
4. Isocitrate <=> Glyoxylate. Isocitrate <=> Succinate + Glyoxylate (R00479, EC 4.1.3.1). Catalysed by isocitrate/methylisocitrate lyase: aceA-1 (REMIM1_CH00727), aceA-2 (REMIM1_PF00915).
5. Acetyl-CoA + Glyoxylate <=> (S)-Malate. (S)-Malate + CoA <=> Acetyl-CoA + H2O + Glyoxylate (R00472, EC 2.3.3.9). Catalysed by malate synthase: glcB (REMIM1_CH00053).
6. (S)-Malate <=> Oxaloacetate. Reaction R00342 (mdh), as in step 10 of module M00009.

## Glycolysis, core module involving three-carbon compounds (module M00002, complete in this genome)
1. Glycerone phosphate <=> D-Glyceraldehyde 3-phosphate. D-Glyceraldehyde 3-phosphate <=> Glycerone phosphate (R01015, EC 5.3.1.1). Catalysed by triosephosphate isomerase (TIM): tpiA-1 (REMIM1_CH02196).
2. D-Glyceraldehyde 3-phosphate <=> 3-Phospho-D-glyceroyl phosphate. D-Glyceraldehyde 3-phosphate + Orthophosphate + NAD+ <=> 3-Phospho-D-glyceroyl phosphate + NADH + H+ (R01061, EC 1.2.1.12). Catalysed by glyceraldehyde 3-phosphate dehydrogenase (phosphorylating): gap-1 (REMIM1_CH03564), gap-2 (REMIM1_PF00831).
3. 3-Phospho-D-glyceroyl phosphate <=> 3-Phospho-D-glycerate. ATP + 3-Phospho-D-glycerate <=> ADP + 3-Phospho-D-glyceroyl phosphate (R01512, EC 2.7.2.3). Catalysed by phosphoglycerate kinase: pgk (REMIM1_CH03567).
4. 3-Phospho-D-glycerate <=> 2-Phospho-D-glycerate. 2-Phospho-D-glycerate <=> 3-Phospho-D-glycerate (R01518, EC 5.4.2.11). Catalysed by 2,3-bisphosphoglycerate-dependent phosphoglycerate mutase: gpmA (REMIM1_CH00177), REMIM1_CH02365.
5. 2-Phospho-D-glycerate <=> Phosphoenolpyruvate. 2-Phospho-D-glycerate <=> Phosphoenolpyruvate + H2O (R00658, EC 4.2.1.11). Catalysed by enolase 1/2/3: eno (REMIM1_CH01990).
6. Phosphoenolpyruvate <=> Pyruvate. ATP + Pyruvate <=> ADP + Phosphoenolpyruvate (R00200, EC 2.7.1.40). Catalysed by pyruvate kinase: REMIM1_CH03613.

## Threonine biosynthesis, aspartate => homoserine => threonine (module M00018, complete in this genome)
1. L-Aspartate <=> 4-Phospho-L-aspartate. Reaction R00480 (lysC, REMIM1_PE00375), as in step 1 of module M00016.
2. 4-Phospho-L-aspartate <=> L-Aspartate 4-semialdehyde. Reaction R02291 (asd), as in step 2 of module M00016.
3. L-Aspartate 4-semialdehyde <=> L-Homoserine. L-Homoserine + NAD+ <=> L-Aspartate 4-semialdehyde + NADH + H+ (R01773, EC 1.1.1.3). Catalysed by homoserine dehydrogenase: hom (REMIM1_CH01931). Alternatively: L-Homoserine + NADP+ <=> L-Aspartate 4-semialdehyde + NADPH + H+ (R01775, EC 1.1.1.3). Catalysed by homoserine dehydrogenase: hom.
4. L-Homoserine <=> O-Phospho-L-homoserine. ATP + L-Homoserine <=> ADP + O-Phospho-L-homoserine (R01771, EC 2.7.1.39). Catalysed by homoserine kinase type II: thrB (REMIM1_CH00979).
5. O-Phospho-L-homoserine <=> L-Threonine. O-Phospho-L-homoserine + H2O <=> L-Threonine + Orthophosphate (R01466, EC 4.2.3.1). Catalysed by threonine synthase: thrC (REMIM1_CH00999).

## Trehalose biosynthesis, D-glucose-1P => trehalose (module M00565, complete in this genome)
1. D-Glucose 1-phosphate <=> ADP-glucose. ATP + D-Glucose 1-phosphate <=> Diphosphate + ADP-glucose (R00948, EC 2.7.7.27). Catalysed by glucose-1-phosphate adenylyltransferase: glgC (REMIM1_CH03670).
2. ADP-glucose <=> Amylose. ADP-glucose + Amylose <=> ADP + Amylose (R02421, EC 2.4.1.21). Catalysed by starch synthase: glgA (REMIM1_CH03671).
3. Amylose <=> Starch (R02110, EC 2.4.1.18). Catalysed by 1,4-alpha-glucan branching enzyme: glgB-1 (REMIM1_CH03669), glgB-2 (REMIM1_PF00644).
4. Starch <=> Maltodextrin. Starch + n H2O <=> (n+1) Maltodextrin (R11261, EC 3.2.1.68). Catalysed by isoamylase: glgX-2 (REMIM1_PD00219).
5. Maltodextrin <=> 1-alpha-D-[(1->4)-alpha-D-Glucosyl](n-1)-alpha-D-glucopyranoside (R01824, EC 5.4.99.15). Catalysed by (1->4)-alpha-D-glucan 1-alpha-D-glucosylmutase: treY (REMIM1_PD00008).
6. 1-alpha-D-[(1->4)-alpha-D-Glucosyl](n-1)-alpha-D-glucopyranoside <=> alpha,alpha-Trehalose. 1-alpha-D-[(1->4)-alpha-D-Glucosyl](n-1)-alpha-D-glucopyranoside + H2O <=> alpha,alpha-Trehalose + Maltodextrin (R11256, EC 3.2.1.141). Catalysed by maltooligosyltrehalose trehalohydrolase: REMIM1_CH03340, treZ (REMIM1_PF00656).

## Pyrimidine deoxyribonucleotide biosynthesis, UDP => dTTP (module M00938, complete in this genome)
1. UDP <=> dUDP. Reaction R02018 (nrdJ, nrdE, nrdF), as in step 7 of module M00053.
2. dUDP <=> dUTP. Reaction R02331 (ndk), as in step 8 of module M00053.
3. dUTP <=> dUMP. dUTP + H2O <=> dUMP + Diphosphate (R02100, EC 3.6.1.23). Catalysed by dUTP diphosphatase: dut (REMIM1_CH00333).
4. dUMP <=> dTMP. dUMP + 5,10-Methylenetetrahydrofolate <=> Dihydrofolate + dTMP (R02101, EC 2.1.1.45). Catalysed by thymidylate synthase: thyA (REMIM1_CH02842).
5. dTMP <=> dTDP. ATP + dTMP <=> ADP + dTDP (R02094, EC 2.7.4.9). Catalysed by dTMP kinase: tmk (REMIM1_CH02169).
6. dTDP <=> dTTP. ATP + dTDP <=> ADP + dTTP (R02093, EC 2.7.4.6). Catalysed by nucleoside-diphosphate kinase: ndk.

## Adenine ribonucleotide degradation, AMP => Urate (module M00958, complete in this genome)
1. AMP <=> IMP. Reaction R00181. No gene is listed for this step.
2. IMP <=> Inosine. IMP + H2O <=> Inosine + Orthophosphate (R01126, EC 3.1.3.5). Catalysed by 5'/3'-nucleotidase: surE (REMIM1_CH01876); 5'-nucleotidase / UDP-sugar diphosphatase: REMIM1_CH03626.
3. From the substrate of step 1: AMP <=> Adenosine. AMP + H2O <=> Adenosine + Orthophosphate (R00183, EC 3.1.3.5). Catalysed by 5'/3'-nucleotidase: surE; 5'-nucleotidase / UDP-sugar diphosphatase: REMIM1_CH03626.
4. Adenosine <=> Inosine. Adenosine + H2O <=> Inosine + Ammonia (R01560, EC 3.5.4.4). Catalysed by adenosine deaminase: REMIM1_CH00204; purine-nucleoside/S-methyl-5'-thioadenosine phosphorylase / adenosine deaminase: REMIM1_CH03066.
5. Inosine <=> Hypoxanthine. Inosine + Orthophosphate <=> Hypoxanthine + alpha-D-Ribose 1-phosphate (R01863, EC 2.4.2.1). Catalysed by purine-nucleoside phosphorylase: deoD (REMIM1_CH00199); purine-nucleoside/S-methyl-5'-thioadenosine phosphorylase / adenosine deaminase: REMIM1_CH03066.
6. Hypoxanthine <=> Xanthine. Hypoxanthine + NAD+ + H2O <=> Xanthine + NADH + H+ (R01768, EC 1.17.1.4). Catalysed by xanthine dehydrogenase small subunit: xdhA (REMIM1_CH03174); xanthine dehydrogenase large subunit: xdhB (REMIM1_CH03175).
7. Xanthine <=> Urate. Xanthine + NAD+ + H2O <=> Urate + NADH + H+ (R02103, EC 1.17.1.4). Catalysed by xanthine dehydrogenase small subunit: xdhA; xanthine dehydrogenase large subunit: xdhB.

## Guanine ribonucleotide biosynthesis, IMP => GDP,GTP (module M00050, complete in this genome)
1. IMP <=> Xanthosine 5'-phosphate. IMP + NAD+ + H2O <=> Xanthosine 5'-phosphate + NADH + H+ (R01130, EC 1.1.1.205). Catalysed by IMP dehydrogenase: guaB (REMIM1_CH00803).
2. Xanthosine 5'-phosphate <=> GMP. ATP + Xanthosine 5'-phosphate + Ammonia <=> AMP + Diphosphate + GMP (R01230, EC 6.3.5.2). Catalysed by GMP synthase (glutamine-hydrolysing): guaA (REMIM1_CH00301), REMIM1_CH04002. Alternatively: ATP + Xanthosine 5'-phosphate + L-Glutamine + H2O <=> AMP + Diphosphate + GMP + L-Glutamate (R01231, EC 6.3.5.2). Catalysed by GMP synthase (glutamine-hydrolysing): guaA, REMIM1_CH04002.
3. GMP <=> GDP. ATP + GMP <=> ADP + GDP (R00332, EC 2.7.4.8). Catalysed by guanylate kinase: gmk (REMIM1_CH01461).
4. GDP <=> GTP. ATP + GDP <=> ADP + GTP (R00330, EC 2.7.4.6). Catalysed by nucleoside-diphosphate kinase: ndk.

## Pyrimidine ribonucleotide biosynthesis, UMP => UDP/UTP,CDP/CTP (module M00052, complete in this genome)
1. UMP <=> UDP. ATP + UMP <=> ADP + UDP (R00158, EC 2.7.4.22). Catalysed by uridylate kinase: pyrH (REMIM1_CH01973).
2. UDP <=> UTP. ATP + UDP <=> ADP + UTP (R00156, EC 2.7.4.6). Catalysed by nucleoside-diphosphate kinase: ndk.
3. UTP <=> CTP. ATP + UTP + Ammonia <=> ADP + Orthophosphate + CTP (R00571, EC 6.3.4.2). Catalysed by CTP synthase: pyrG (REMIM1_CH02194). Alternatively: ATP + UTP + L-Glutamine + H2O <=> ADP + Orthophosphate + CTP + L-Glutamate (R00573, EC 6.3.4.2). Catalysed by CTP synthase: pyrG.
4. CTP <=> CDP. ATP + CDP <=> ADP + CTP (R00570, EC 2.7.4.6). Catalysed by nucleoside-diphosphate kinase: ndk.

## Glucuronate degradation, glucuronate => pyruvate + glyceraldehyde-3P (module M00061, complete in this genome)
1. D-Glucuronate <=> D-Fructuronate (R01482, EC 5.3.1.12). Catalysed by glucuronate isomerase: uxaC (REMIM1_CH00093).
2. D-Fructuronate <=> D-Mannonate. D-Mannonate + NAD+ <=> D-Fructuronate + NADH + H+ (R02454, EC 1.1.1.57). Catalysed by fructuronate reductase: REMIM1_CH00092.
3. D-Mannonate <=> 2-Dehydro-3-deoxy-D-gluconate. D-Mannonate <=> 2-Dehydro-3-deoxy-D-gluconate + H2O (R05606, EC 4.2.1.8). Catalysed by mannonate dehydratase: REMIM1_CH02065, uxuA (REMIM1_PA00007).
4. 2-Dehydro-3-deoxy-D-gluconate <=> 2-Dehydro-3-deoxy-6-phospho-D-gluconate. ATP + 2-Dehydro-3-deoxy-D-gluconate <=> ADP + 2-Dehydro-3-deoxy-6-phospho-D-gluconate (R01541, EC 2.7.1.45). Catalysed by 2-dehydro-3-deoxygluconokinase: kdgK (REMIM1_CH03151), REMIM1_PF00926.
5. 2-Dehydro-3-deoxy-6-phospho-D-gluconate <=> Pyruvate + D-Glyceraldehyde 3-phosphate. 2-Dehydro-3-deoxy-6-phospho-D-gluconate <=> D-Glyceraldehyde 3-phosphate + Pyruvate (R05605, EC 4.1.2.14). Catalysed by 2-dehydro-3-deoxyphosphogluconate aldolase / (4S)-4-hydroxy-2-oxoglutarate aldolase: eda (REMIM1_CH03712).

## Tyrosine degradation, tyrosine => homogentisate (module M00044, complete in this genome)
1. L-Tyrosine <=> 3-(4-Hydroxyphenyl)pyruvate. L-Tyrosine + 2-Oxoglutarate <=> 3-(4-Hydroxyphenyl)pyruvate + L-Glutamate (R00734, EC 2.6.1.1, 2.6.1.57, 2.6.1.9). Catalysed by aspartate aminotransferase: aatA-1 (REMIM1_CH03040), aatA-2 (REMIM1_PF00156), aatA-3 (REMIM1_PF00168); histidinol-phosphate aminotransferase: REMIM1_CH01339, hisC-1, hisC-2, hisC-3; aromatic-amino-acid transaminase: REMIM1_PF00646.
2. 3-(4-Hydroxyphenyl)pyruvate <=> Homogentisate. 3-(4-Hydroxyphenyl)pyruvate + Oxygen <=> Homogentisate + CO2 (R02521, EC 1.13.11.27). Catalysed by 4-hydroxyphenylpyruvate dioxygenase: REMIM1_CH01786.
3. Homogentisate <=> 4-Maleylacetoacetate. Homogentisate + Oxygen <=> 4-Maleylacetoacetate (R02519, EC 1.13.11.5). Catalysed by homogentisate 1,2-dioxygenase: hmgA (REMIM1_CH01787).
4. 4-Maleylacetoacetate <=> 4-Fumarylacetoacetate (R03181, EC 5.2.1.2). Catalysed by maleylacetoacetate isomerase: maiA-1 (REMIM1_CH01789), maiA-2 (REMIM1_CH02425).
5. 4-Fumarylacetoacetate <=> Acetoacetate + Fumarate. Acetoacetate + Fumarate <=> 4-Fumarylacetoacetate + H2O (R01364, EC 3.7.1.2). Catalysed by fumarylacetoacetate (FAA) hydrolase: REMIM1_CH01788.

## Histidine degradation, histidine => N-formiminoglutamate => glutamate (module M00045, complete in this genome)
1. L-Histidine <=> Urocanate. L-Histidine <=> Urocanate + Ammonia (R01168, EC 4.3.1.3). Catalysed by histidine ammonia-lyase: REMIM1_CH00358, hutH-1 (REMIM1_PD00073), hutH-2 (REMIM1_PD00082).
2. Urocanate <=> 4-Imidazolone-5-propanoate. 4-Imidazolone-5-propanoate <=> Urocanate + H2O (R02914, EC 4.2.1.49). Catalysed by urocanate hydratase: hutU-1 (REMIM1_CH00353), hutU-2 (REMIM1_PD00071).
3. 4-Imidazolone-5-propanoate <=> N-Formimino-L-glutamate. 4-Imidazolone-5-propanoate + H2O <=> N-Formimino-L-glutamate (R02288, EC 3.5.2.7). Catalysed by imidazolonepropionase: hutI (REMIM1_PD00074).
4. N-Formimino-L-glutamate <=> N-Formyl-L-glutamate. N-Formimino-L-glutamate + H2O <=> N-Formyl-L-glutamate + Ammonia (R02286, EC 3.5.3.13). Catalysed by formimidoylglutamate deiminase: hutF (REMIM1_PD00075).
5. N-Formyl-L-glutamate <=> L-Glutamate. N-Formyl-L-glutamate + H2O <=> Formate + L-Glutamate (R00525, EC 3.5.1.68). Catalysed by N-formylglutamate deformylase: hutG (REMIM1_PD00072).

## NAD biosynthesis, aspartate => quinolinate => NAD (module M00115, complete in this genome)
1. L-Aspartate <=> Iminoaspartate. L-Aspartate + Oxygen <=> Iminoaspartate + Hydrogen peroxide (R00481, EC 1.4.3.16). Catalysed by L-aspartate oxidase: nadB-1 (REMIM1_PC00215), nadB-2 (REMIM1_PD00463).
2. Iminoaspartate <=> Quinolinate. Quinolinate + 2 H2O + Orthophosphate <=> Iminoaspartate + Glycerone phosphate (R04292, EC 2.5.1.72). Catalysed by quinolinate synthase: nadA-1 (REMIM1_PC00216), nadA-2 (REMIM1_PD00464).
